# Sulfur metabolism - Lachnospiraceae bacterium oral taxon 500
KEGG pathway lbw00920
Organism: Lachnospiraceae bacterium oral taxon 500 (Prokaryotes > Bacteria > Clostridia > unclassified Lachnospiraceae)
Derived from the reference map by orthology, which does not show that the pathway is active here.
Class: Metabolism > Energy metabolism

Cysteine biosynthesis, serine => cysteine (module M00021, complete in this genome)
(1) L-Serine => O-Acetyl-L-serine. L-Serine + Acetyl-CoA <=> O-Acetyl-L-serine + CoA (R00586, EC 2.3.1.30). Catalysed by serine O-acetyltransferase: cysE (C3V36_04300).
(2) O-Acetyl-L-serine + Hydrogen sulfide => L-Cysteine. O-Acetyl-L-serine + Hydrogen sulfide <=> L-Cysteine + Acetate (R00897, EC 2.5.1.47). Catalysed by cysteine synthase: cysK (C3V36_11990).

Further reactions
* 3'-Phosphoadenylyl sulfate => Adenylyl sulfate. 3'-Phosphoadenylyl sulfate + H2O <=> Adenylyl sulfate + Orthophosphate (R00508, EC 3.1.3.7). Catalysed by bifunctional oligoribonuclease and PAP phosphatase NrnA: C3V36_11590.
* L-Homoserine => O-Succinyl-L-homoserine. Succinyl-CoA + L-Homoserine <=> CoA + O-Succinyl-L-homoserine (R01777, EC 2.3.1.46). Catalysed by homoserine O-succinyltransferase/O-acetyltransferase: C3V36_11520.

Modules complete in this genome
* Cysteine biosynthesis, serine => cysteine (M00021)
